Reactions with no subsystem in Escherichia coli str. K-12 substr. MG1655
Subsystem of iJO1366TRFBA (opencobra/cobratoolbox), a genome-scale metabolic model of Escherichia coli str. K-12 substr. MG1655. It holds 1369 reactions.

1. DsbC:glutathione thiotransferase (DSBCGT)
   Protein disulfide isomerase II (oxidized) + 2 Reduced glutathione -> Protein disulfide isomerase II (reduced) + Oxidized glutathione  (periplasm)

2. DsbD reductase (DSBDR)
   Fused thiol:disulfide interchange protein (oxidized) + Reduced thioredoxin -> Fused thiol:disulfide interchange protein (reduced) + Oxidized thioredoxin  (cytosol)

3. DsbD reductase (DSBDR)
   Fused thiol:disulfide interchange protein (oxidized) + Reduced thioredoxin -> Fused thiol:disulfide interchange protein (reduced) + Oxidized thioredoxin  (cytosol)

4. DsbG:glutathione thiotransferase (DSBGGT)
   Periplasmic disulfide isomerase/thiol-disulphide oxidase (oxidized) + 2 Reduced glutathione -> Periplasmic disulfide isomerase/thiol-disulphide oxidase (reduced) + Oxidized glutathione  (periplasm)

5. Glutaredoxin reductase (GRXR), EC 1.8.4.2
   Glutaredoxin (oxidized) + 2 Reduced glutathione -> Glutaredoxin (reduced) + Oxidized glutathione  (cytosol)

6. Glutaredoxin reductase (GRXR), EC 1.8.4.2
   Glutaredoxin (oxidized) + 2 Reduced glutathione -> Glutaredoxin (reduced) + Oxidized glutathione  (cytosol)

7. Glutaredoxin reductase (GRXR), EC 1.8.4.2
   Glutaredoxin (oxidized) + 2 Reduced glutathione -> Glutaredoxin (reduced) + Oxidized glutathione  (cytosol)

8. Glutaredoxin reductase (GRXR), EC 1.8.4.2
   Glutaredoxin (oxidized) + 2 Reduced glutathione -> Glutaredoxin (reduced) + Oxidized glutathione  (cytosol)

9. L-LACD2
   lac-L + Ubiquinone-8 -> Pyruvate + Ubiquinol-8  (cytosol)

10. L-LACD2
   lac-L + Ubiquinone-8 -> Pyruvate + Ubiquinol-8  (cytosol)

11. L-LACD3
   lac-L + Menaquinone 8 -> Menaquinol 8 + Pyruvate  (cytosol)

12. Ec_biomass_iJO1366_WT_53p95M
   0.000223 10-Formyltetrahydrofolate [cytosol] + 0.000223 2-Demethylmenaquinol 8 [cytosol] + 2.5e-05 [2Fe-2S] iron-sulfur cluster [cytosol] + 0.000248 [4Fe-4S] iron-sulfur cluster [cytosol] + 0.000223 5-Methyltetrahydrofolate [cytosol] + 0.000279 Acetyl-CoA [cytosol] + 0.000223 Adenosylcobalamin [cytosol] + 0.499149 ala-L [cytosol] + 0.000223 S-Adenosyl-L-methionine [cytosol] + 0.28742 arg-L [cytosol] + 0.234232 asn-L [cytosol] + 0.234232 asp-L [cytosol] + 54.12 ATP C10H12N5O13P3 [cytosol] + 0.000116 Bis-molybdopterin guanine dinucleotide [cytosol] + 2e-06 Biotin [cytosol] + 0.004952 Calcium [cytosol] + 0.000223 Chorismate [cytosol] + 0.004952 Chloride [cytosol] + 0.000168 CoA [cytosol] + 2.4e-05 Co2+ [cytosol] + 0.129799 CTP C9H12N3O14P3 [cytosol] + 0.000674 Copper [cytosol] + 0.088988 cys-L [cytosol] + 0.024805 DATP C10H12N5O12P3 [cytosol] + 0.025612 DCTP C9H12N3O13P3 [cytosol] + 0.025612 DGTP C10H12N5O13P3 [cytosol] + 0.024805 DTTP C10H13N2O14P3 [cytosol] + 0.000223 Enterochelin [cytosol] + 0.000223 FAD [cytosol] + 0.006388 Fe2+ [cytosol] + 0.007428 Iron (Fe3+) [cytosol] + 0.255712 gln-L [cytosol] + 0.255712 glu-L [cytosol] + 0.595297 Glycine [cytosol] + 0.154187 Glycogen C6H10O5 [cytosol] + 0.000223 Reduced glutathione [cytosol] + 0.209121 GTP C10H12N5O14P3 [cytosol] + 48.7529 H2O [cytosol] + 0.000223 Heme O C49H56FeN4O5 [cytosol] + 0.092056 his-L [cytosol] + 0.282306 ile-L [cytosol] + 0.18569 Potassium [cytosol] + 0.437778 leu-L [cytosol] + 3e-06 Lipoate (protein bound) [cytosol] + 0.333448 lys-L [cytosol] + 3.1e-05 Malonyl CoA C24H33N7O19P3S [cytosol] + 0.149336 met-L [cytosol] + 0.008253 Magnesium [cytosol] + 0.000223 5,10-Methylenetetrahydrofolate [cytosol] + 0.000658 Manganese [cytosol] + 7e-06 Molybdate [cytosol] + 7e-06 Molybdopterin cytosine dinucleotide [cytosol] + 7e-06 Molybdopterin guanine dinucleotide [cytosol] + 0.000223 Menaquinol 8 [cytosol] + 0.001787 NAD+ [cytosol] + 4.5e-05 NADH [cytosol] + 0.000112 NADP+ [cytosol] + 0.000335 NADPH [cytosol] + 0.012379 Ammonium [cytosol] + 0.000307 Nickel [cytosol] + 0.012366 Phosphatidylethanolamine (dihexadecanoyl, n-C16:0) [cytosol] + 0.009618 Phosphatidylethanolamine (dihexadec-9enoyl, n-C16:1) [cytosol] + 0.004957 Phosphatidylethanolamine (dioctadec-11-enoyl, n-C18:1) [cytosol] + 0.005707 Phosphatidylglycerol (dihexadecanoyl, n-C16:0) [cytosol] + 0.004439 Phosphatidylglycerol (dihexadec-9-enoyl, n-C16:1) [cytosol] + 0.002288 Phosphatidylglycerol (dioctadec-11-enoyl, n-C18:1) [cytosol] + 0.180021 phe-L [cytosol] + 0.000223 Protoheme C34H30FeN4O4 [cytosol] + 0.214798 pro-L [cytosol] + 0.03327 Putrescine [cytosol] + 0.000223 Pyridoxal 5'-phosphate [cytosol] + 0.000223 Ubiquinol-8 [cytosol] + 0.000223 Riboflavin C17H20N4O6 [cytosol] + 0.209684 ser-L [cytosol] + 0.000223 Siroheme C42H36FeN4O16 [cytosol] + 0.004126 Sulfate [cytosol] + 0.006744 Spermidine [cytosol] + 9.8e-05 Succinyl-CoA [cytosol] + 0.000223 5,6,7,8-Tetrahydrofolate [cytosol] + 0.000223 Thiamine diphosphate [cytosol] + 0.246506 thr-L [cytosol] + 0.055234 trp-L [cytosol] + 0.133993 tyr-L [cytosol] + 5.5e-05 Undecaprenyl diphosphate [cytosol] + 0.140101 UTP C9H11N2O15P3 [cytosol] + 0.411184 val-L [cytosol] + 0.000324 Zinc [cytosol] + 0.008151 Core oligosaccharide lipid A [extracellular space] + 0.002944 Cardiolipin (tetrahexadecanoyl, n-C16:0) [periplasm] + 0.00229 Cardiolipin (tetrahexadec-9-enoyl, n-C16:1) [periplasm] + 0.00118 Cardiolipin (tetraoctadec-11-enoyl, n-C18:1) [periplasm] + 0.001345 Two linked disacharide tripeptide murein units (uncrosslinked, middle of chain) [periplasm] + 0.000605 Two disacharide linked murein units, tripeptide crosslinked tetrapeptide (A2pm->D-ala) (middle of chain) [periplasm] + 0.005381 Two linked disacharide tetrapeptide murein units (uncrosslinked, middle of chain) [periplasm] + 0.005448 Two disacharide linked murein units, tetrapeptide corsslinked tetrapeptide (A2pm->D-ala) (middle of chain) [periplasm] + 0.000673 Three disacharide linked murein units (tetrapeptide crosslinked tetrapeptide (A2pm->D-ala) & tetrapeptide corsslinked tetrapeptide (A2pm->D-ala)) (middle of chain) [periplasm] + 0.031798 Phosphatidylethanolamine (dihexadecanoyl, n-C16:0) [periplasm] + 0.024732 Phosphatidylethanolamine (dihexadec-9enoyl, n-C16:1) [periplasm] + 0.012747 Phosphatidylethanolamine (dioctadec-11-enoyl, n-C18:1) [periplasm] + 0.004892 Phosphatidylglycerol (dihexadecanoyl, n-C16:0) [periplasm] + 0.003805 Phosphatidylglycerol (dihexadec-9-enoyl, n-C16:1) [periplasm] + 0.001961 Phosphatidylglycerol (dioctadec-11-enoyl, n-C18:1) [periplasm] -> 53.95 ADP C10H12N5O10P2 [cytosol] + 53.95 H+ [cytosol] + 53.9459 Phosphate [cytosol] + 0.749831 Diphosphate [cytosol]

13. L-LACD3
   lac-L + Menaquinone 8 -> Menaquinol 8 + Pyruvate  (cytosol)

14. Phosphonate hydrogenase (periplasm) (PPTHpp)
   H2O + Phosphonate -> Hydrogen + Phosphate  (periplasm)

15. Superoxide dismutase (SPODMpp), EC 1.15.1.1
   2 H+ + 2 Superoxide anion -> Hydrogen peroxide + O2  (periplasm) Closed in the default model.

16. Ec_biomass_iJO1366_core_53p95M
   0.000223 10-Formyltetrahydrofolate [cytosol] + 2.6e-05 [2Fe-2S] iron-sulfur cluster [cytosol] + 0.000223 2-Octaprenyl-6-hydroxyphenol [cytosol] + 0.00026 [4Fe-4S] iron-sulfur cluster [cytosol] + 0.513689 ala-L [cytosol] + 0.000223 S-Adenosyl-L-methionine [cytosol] + 0.295792 arg-L [cytosol] + 0.241055 asn-L [cytosol] + 0.241055 asp-L [cytosol] + 54.1248 ATP C10H12N5O13P3 [cytosol] + 0.000122 Bis-molybdopterin guanine dinucleotide [cytosol] + 2e-06 Biotin [cytosol] + 0.005205 Calcium [cytosol] + 0.005205 Chloride [cytosol] + 0.000576 CoA [cytosol] + 2.5e-05 Co2+ [cytosol] + 0.133508 CTP C9H12N3O14P3 [cytosol] + 0.000709 Copper [cytosol] + 0.09158 cys-L [cytosol] + 0.026166 DATP C10H12N5O12P3 [cytosol] + 0.027017 DCTP C9H12N3O13P3 [cytosol] + 0.027017 DGTP C10H12N5O13P3 [cytosol] + 0.026166 DTTP C10H13N2O14P3 [cytosol] + 0.000223 FAD [cytosol] + 0.006715 Fe2+ [cytosol] + 0.007808 Iron (Fe3+) [cytosol] + 0.26316 gln-L [cytosol] + 0.26316 glu-L [cytosol] + 0.612638 Glycine [cytosol] + 0.215096 GTP C10H12N5O14P3 [cytosol] + 48.6015 H2O [cytosol] + 0.094738 his-L [cytosol] + 0.290529 ile-L [cytosol] + 0.195193 Potassium [cytosol] + 0.450531 leu-L [cytosol] + 0.343161 lys-L [cytosol] + 0.153686 met-L [cytosol] + 0.008675 Magnesium [cytosol] + 0.000223 5,10-Methylenetetrahydrofolate [cytosol] + 0.000691 Manganese [cytosol] + 7e-06 Molybdate [cytosol] + 0.001831 NAD+ [cytosol] + 0.000447 NADP+ [cytosol] + 0.013013 Ammonium [cytosol] + 0.000323 Nickel [cytosol] + 0.017868 Phosphatidylethanolamine (dihexadecanoyl, n-C16:0) [cytosol] + 0.054154 Phosphatidylethanolamine (dihexadec-9enoyl, n-C16:1) [cytosol] + 0.185265 phe-L [cytosol] + 0.000223 Protoheme C34H30FeN4O4 [cytosol] + 0.221055 pro-L [cytosol] + 0.000223 Pyridoxal 5'-phosphate [cytosol] + 0.000223 Riboflavin C17H20N4O6 [cytosol] + 0.215792 ser-L [cytosol] + 0.000223 Siroheme C42H36FeN4O16 [cytosol] + 0.004338 Sulfate [cytosol] + 0.000223 5,6,7,8-Tetrahydrofolate [cytosol] + 0.000223 Thiamine diphosphate [cytosol] + 0.253687 thr-L [cytosol] + 0.056843 trp-L [cytosol] + 0.137896 tyr-L [cytosol] + 5.5e-05 Undecaprenyl diphosphate [cytosol] + 0.144104 UTP C9H11N2O15P3 [cytosol] + 0.423162 val-L [cytosol] + 0.000341 Zinc [cytosol] + 0.019456 KDO(2)-lipid IV(A) [extracellular space] + 0.013894 Two disacharide linked murein units, pentapeptide crosslinked tetrapeptide (A2pm->D-ala) (middle of chain) [periplasm] + 0.045946 Phosphatidylethanolamine (dihexadecanoyl, n-C16:0) [periplasm] + 0.02106 Phosphatidylethanolamine (dihexadec-9enoyl, n-C16:1) [periplasm] -> 53.95 ADP C10H12N5O10P2 [cytosol] + 53.95 H+ [cytosol] + 53.9457 Phosphate [cytosol] + 0.773903 Diphosphate [cytosol]

17. b0002
   ->

18. b0003
   ->

19. b0004
   ->

20. b0007
   ->

21. b0008
   ->

22. b0009
   ->

23. b0019
   ->

24. b0025
   ->

25. b0026
   ->

26. b0029
   ->

27. b0030
   ->

28. b0031
   ->

29. b0032
   ->

30. b0033
   ->

31. b0036
   ->

32. b0037
   ->

33. b0038
   ->

34. b0040
   ->

35. b0047
   ->

36. b0048
   ->

37. b0049
   ->

38. b0052
   ->

39. b0061
   ->

40. b0062
   ->

41. b0063
   ->

42. b0066
   ->

43. b0067
   ->

44. b0068
   ->

45. b0070
   ->

46. b0071
   ->

47. b0072
   ->

48. b0073
   ->

49. b0074
   ->

50. b0077
   ->

51. b0078
   ->

52. b0084
   ->

53. b0085
   ->

54. b0086
   ->

55. b0087
   ->

56. b0088
   ->

57. b0090
   ->

58. b0091
   ->

59. b0092
   ->

60. b0096
   ->

61. b0099
   ->

62. b0103
   ->

63. b0104
   ->

64. b0109
   ->

65. b0110
   ->

66. b0112
   ->

67. b0114
   ->

68. b0115
   ->

69. b0116
   ->

70. b0118
   ->

71. b0120
   ->

72. b0121
   ->

73. b0123
   ->

74. b0124
   ->

75. b0125
   ->

76. b0126
   ->

77. b0131
   ->

78. b0133
   ->

79. b0134
   ->

80. b0142
   ->

81. b0149
   ->

82. b0150
   ->

83. b0151
   ->

84. b0152
   ->

85. b0153
   ->

86. b0154
   ->

87. b0155
   ->

88. b0158
   ->

89. b0159
   ->

90. b0160
   ->

91. b0166
   ->

92. b0171
   ->

93. b0173
   ->

94. b0174
   ->

95. b0175
   ->

96. b0179
   ->

97. b0180
   ->

98. b0181
   ->

99. b0182
   ->

100. b0185
   ->

101. b0186
   ->

102. b0194
   ->

103. b0197
   ->

104. b0198
   ->

105. b0199
   ->

106. b0200
   ->

107. b0207
   ->

108. b0212
   ->

109. b0221
   ->

110. b0222
   ->

111. b0237
   ->

112. b0238
   ->

113. b0241
   ->

114. b0242
   ->

115. b0243
   ->

116. b0260
   ->

117. b0261
   ->

118. b0273
   ->

119. b0306
   ->

120. b0307
   ->

121. b0308
   ->

122. b0311
   ->

123. b0312
   ->

124. b0314
   ->

125. b0323
   ->

126. b0331
   ->

127. b0333
   ->

128. b0334
   ->

129. b0336
   ->

130. b0337
   ->

131. b0339
   ->

132. b0340
   ->

133. b0341
   ->

134. b0343
   ->

135. b0344
   ->

136. b0347
   ->

137. b0348
   ->

138. b0349
   ->

139. b0350
   ->

140. b0351
   ->

141. b0352
   ->

142. b0353
   ->

143. b0355
   ->

144. b0356
   ->

145. b0365
   ->

146. b0366
   ->

147. b0367
   ->

148. b0368
   ->

149. b0369
   ->

150. b0381
   ->

151. b0383
   ->

152. b0386
   ->

153. b0388
   ->

154. b0394
   ->

155. b0401
   ->

156. b0403
   ->

157. b0404
   ->

158. b0411
   ->

159. b0414
   ->

160. b0415
   ->

161. b0417
   ->

162. b0418
   ->

163. b0420
   ->

164. b0421
   ->

165. b0423
   ->

166. b0425
   ->

167. b0428
   ->

168. b0429
   ->

169. b0430
   ->

170. b0431
   ->

171. b0432
   ->

172. b0433
   ->

173. b0444
   ->

174. b0446
   ->

175. b0451
   ->

176. b0452
   ->

177. b0459
   ->

178. b0462
   ->

179. b0463
   ->

180. b0469
   ->

181. b0474
   ->

182. b0475
   ->

183. b0477
   ->

184. b0480
   ->

185. b0484
   ->

186. b0485
   ->

187. b0494
   ->

188. b0505
   ->

189. b0507
   ->

190. b0508
   ->

191. b0509
   ->

192. b0511
   ->

193. b0512
   ->

194. b0514
   ->

195. b0516
   ->

196. b0517
   ->

197. b0521
   ->

198. b0522
   ->

199. b0523
   ->

200. b0524
   ->

201. b0526
   ->

202. b0529
   ->

203. b0572
   ->

204. b0573
   ->

205. b0574
   ->

206. b0575
   ->

207. b0576
   ->

208. b0578
   ->

209. b0583
   ->

210. b0584
   ->

211. b0585
   ->

212. b0586
   ->

213. b0588
   ->

214. b0589
   ->

215. b0590
   ->

216. b0591
   ->

217. b0592
   ->

218. b0593
   ->

219. b0594
   ->

220. b0595
   ->

221. b0596
   ->

222. b0604
   ->

223. b0612
   ->

224. b0613
   ->

225. b0614
   ->

226. b0615
   ->

227. b0616
   ->

228. b0617
   ->

229. b0621
   ->

230. b0622
   ->

231. b0628
   ->

232. b0630
   ->

233. b0632
   ->

234. b0635
   ->

235. b0638
   ->

236. b0639
   ->

237. b0642
   ->

238. b0650
   ->

239. b0651
   ->

240. b0652
   ->

241. b0653
   ->

242. b0654
   ->

243. b0655
   ->

244. b0657
   ->

245. b0662
   ->

246. b0674
   ->

247. b0677
   ->

248. b0678
   ->

249. b0679
   ->

250. b0680
   ->

251. b0684
   ->

252. b0688
   ->

253. b0692
   ->

254. b0693
   ->

255. b0696
   ->

256. b0697
   ->

257. b0698
   ->

258. b0709
   ->

259. b0720
   ->

260. b0721
   ->

261. b0722
   ->

262. b0723
   ->

263. b0724
   ->

264. b0726
   ->

265. b0727
   ->

266. b0728
   ->

267. b0729
   ->

268. b0731
   ->

269. b0732
   ->

270. b0733
   ->

271. b0734
   ->

272. b0736
   ->

273. b0750
   ->

274. b0751
   ->

275. b0752
   ->

276. b0754
   ->

277. b0755
   ->

278. b0756
   ->

279. b0757
   ->

280. b0758
   ->

281. b0759
   ->

282. b0763
   ->

283. b0764
   ->

284. b0765
   ->

285. b0766
   ->

286. b0767
   ->

287. b0774
   ->

288. b0775
   ->

289. b0776
   ->

290. b0777
   ->

291. b0778
   ->

292. b0781
   ->

293. b0783
   ->

294. b0784
   ->

295. b0785
   ->

296. b0789
   ->

297. b0805
   ->

298. b0809
   ->

299. b0810
   ->

300. b0811
   ->

301. b0813
   ->

302. b0822
   ->

303. b0825
   ->

304. b0826
   ->

305. b0827
   ->

306. b0828
   ->

307. b0829
   ->

308. b0830
   ->

309. b0831
   ->

310. b0832
   ->

311. b0837
   ->

312. b0839
   ->

313. b0841
   ->

314. b0842
   ->

315. b0849
   ->

316. b0854
   ->

317. b0855
   ->

318. b0856
   ->

319. b0857
   ->

320. b0860
   ->

321. b0861
   ->

322. b0862
   ->

323. b0863
   ->

324. b0864
   ->

325. b0870
   ->

326. b0871
   ->

327. b0875
   ->

328. b0886
   ->

329. b0887
   ->

330. b0888
   ->

331. b0893
   ->

332. b0894
   ->

333. b0895
   ->

334. b0896
   ->

335. b0902
   ->

336. b0903
   ->

337. b0904
   ->

338. b0907
   ->

339. b0908
   ->

340. b0910
   ->

341. b0914
   ->

342. b0915
   ->

343. b0918
   ->

344. b0928
   ->

345. b0929
   ->

346. b0930
   ->

347. b0931
   ->

348. b0932
   ->

349. b0933
   ->

350. b0934
   ->

351. b0935
   ->

352. b0936
   ->

353. b0937
   ->

354. b0945
   ->

355. b0954
   ->

356. b0957
   ->

357. b0963
   ->

358. b0968
   ->

359. b0972
   ->

360. b0973
   ->

361. b0974
   ->

362. b0978
   ->

363. b0979
   ->

364. b0980
   ->

365. b0996
   ->

366. b0997
   ->

367. b1002
   ->

368. b1006
   ->

369. b1007
   ->

370. b1008
   ->

371. b1009
   ->

372. b1010
   ->

373. b1011
   ->

374. b1012
   ->

375. b1014
   ->

376. b1015
   ->

377. b1033
   ->

378. b1054
   ->

379. b1059
   ->

380. b1062
   ->

381. b1064
   ->

382. b1069
   ->

383. b1090
   ->

384. b1091
   ->

385. b1092
   ->

386. b1093
   ->

387. b1094
   ->

388. b1095
   ->

389. b1096
   ->

390. b1098
   ->

391. b1101
   ->

392. b1102
   ->

393. b1106
   ->

394. b1107
   ->

395. b1109
   ->

396. b1119
   ->

397. b1123
   ->

398. b1124
   ->

399. b1125
   ->

400. b1126
   ->

401. b1131
   ->

402. b1134
   ->

403. b1136
   ->

404. b1185
   ->

405. b1186
   ->

406. b1189
   ->

407. b1190
   ->

408. b1192
   ->

409. b1193
   ->

410. b1197
   ->

411. b1198
   ->

412. b1199
   ->

413. b1200
   ->

414. b1206
   ->

415. b1207
   ->

416. b1208
   ->

417. b1210
   ->

418. b1215
   ->

419. b1216
   ->

420. b1223
   ->

421. b1224
   ->

422. b1225
   ->

423. b1226
   ->

424. b1227
   ->

425. b1232
   ->

426. b1236
   ->

427. b1238
   ->

428. b1241
   ->

429. b1243
   ->

430. b1244
   ->

431. b1245
   ->

432. b1246
   ->

433. b1247
   ->

434. b1249
   ->

435. b1250
   ->

436. b1252
   ->

437. b1260
   ->

438. b1261
   ->

439. b1262
   ->

440. b1263
   ->

441. b1264
   ->

442. b1270
   ->

443. b1276
   ->

444. b1277
   ->

445. b1278
   ->

446. b1281
   ->

447. b1288
   ->

448. b1291
   ->

449. b1296
   ->

450. b1297
   ->

451. b1298
   ->

452. b1300
   ->

453. b1301
   ->

454. b1302
   ->

455. b1308
   ->

456. b1319
   ->

457. b1325
   ->

458. b1326
   ->

459. b1329
   ->

460. b1363
   ->

461. b1377
   ->

462. b1378
   ->

463. b1380
   ->

464. b1385
   ->

465. b1386
   ->

466. b1387
   ->

467. b1388
   ->

468. b1389
   ->

469. b1390
   ->

470. b1391
   ->

471. b1392
   ->

472. b1393
   ->

473. b1394
   ->

474. b1395
   ->

475. b1397
   ->

476. b1398
   ->

477. b1415
   ->

478. b1440
   ->

479. b1441
   ->

480. b1442
   ->

481. b1443
   ->

482. b1444
   ->

483. b1453
   ->

484. b1463
   ->

485. b1465
   ->

486. b1466
   ->

487. b1467
   ->

488. b1468
   ->

489. b1469
   ->

490. b1473
   ->

491. b1474
   ->

492. b1475
   ->

493. b1476
   ->

494. b1478
   ->

495. b1479
   ->

496. b1483
   ->

497. b1484
   ->

498. b1485
   ->

499. b1486
   ->

500. b1487
   ->

501. b1488
   ->

502. b1489
   ->

503. b1492
   ->

504. b1493
   ->

505. b1519
   ->

506. b1521
   ->

507. b1524
   ->

508. b1525
   ->

509. b1528
   ->

510. b1533
   ->

511. b1539
   ->

512. b1584
   ->

513. b1587
   ->

514. b1588
   ->

515. b1589
   ->

516. b1590
   ->

517. b1592
   ->

518. b1599
   ->

519. b1600
   ->

520. b1602
   ->

521. b1603
   ->

522. b1605
   ->

523. b1606
   ->

524. b1611
   ->

525. b1612
   ->

526. b1613
   ->

527. b1621
   ->

528. b1622
   ->

529. b1623
   ->

530. b1634
   ->

531. b1636
   ->

532. b1637
   ->

533. b1638
   ->

534. b1640
   ->

535. b1646
   ->

536. b1651
   ->

537. b1654
   ->

538. b1656
   ->

539. b1661
   ->

540. b1662
   ->

541. b1676
   ->

542. b1677
   ->

543. b1679
   ->

544. b1680
   ->

545. b1681
   ->

546. b1682
   ->

547. b1683
   ->

548. b1684
   ->

549. b1692
   ->

550. b1693
   ->

551. b1701
   ->

552. b1702
   ->

553. b1704
   ->

554. b1709
   ->

555. b1710
   ->

556. b1711
   ->

557. b1713
   ->

558. b1714
   ->

559. b1719
   ->

560. b1723
   ->

561. b1732
   ->

562. b1734
   ->

563. b1740
   ->

564. b1744
   ->

565. b1745
   ->

566. b1746
   ->

567. b1747
   ->

568. b1748
   ->

569. b1759
   ->

570. b1761
   ->

571. b1764
   ->

572. b1767
   ->

573. b1768
   ->

574. b1773
   ->

575. b1778
   ->

576. b1779
   ->

577. b1781
   ->

578. b1800
   ->

579. b1801
   ->

580. b1805
   ->

581. b1812
   ->

582. b1814
   ->

583. b1817
   ->

584. b1818
   ->

585. b1819
   ->

586. b1849
   ->

587. b1850
   ->

588. b1851
   ->

589. b1852
   ->

590. b1854
   ->

591. b1855
   ->

592. b1857
   ->

593. b1858
   ->

594. b1859
   ->

595. b1865
   ->

596. b1866
   ->

597. b1872
   ->

598. b1873
   ->

599. b1876
   ->

600. b1896
   ->

601. b1897
   ->

602. b1900
   ->

603. b1901
   ->

604. b1907
   ->

605. b1912
   ->

606. b1919
   ->

607. b1927
   ->

608. b1981
   ->

609. b1982
   ->

610. b1991
   ->

611. b1992
   ->

612. b1993
   ->

613. b2010
   ->

614. b2019
   ->

615. b2020
   ->

616. b2021
   ->

617. b2022
   ->

618. b2023
   ->

619. b2024
   ->

620. b2025
   ->

621. b2026
   ->

622. b2027
   ->

623. b2028
   ->

624. b2029
   ->

625. b2032
   ->

626. b2033
   ->

627. b2034
   ->

628. b2035
   ->

629. b2036
   ->

630. b2037
   ->

631. b2038
   ->

632. b2039
   ->

633. b2040
   ->

634. b2041
   ->

635. b2045
   ->

636. b2048
   ->

637. b2049
   ->

638. b2051
   ->

639. b2052
   ->

640. b2053
   ->

641. b2065
   ->

642. b2066
   ->

643. b2091
   ->

644. b2092
   ->

645. b2093
   ->

646. b2094
   ->

647. b2095
   ->

648. b2096
   ->

649. b2097
   ->

650. b2103
   ->

651. b2104
   ->

652. b2114
   ->

653. b2128
   ->

654. b2129
   ->

655. b2130
   ->

656. b2131
   ->

657. b2132
   ->

658. b2133
   ->

659. b2134
   ->

660. b2143
   ->

661. b2146
   ->

662. b2147
   ->

663. b2148
   ->

664. b2149
   ->

665. b2150
   ->

666. b2153
   ->

667. b2154
   ->

668. b2155
   ->

669. b2156
   ->

670. b2162
   ->

671. b2167
   ->

672. b2168
   ->

673. b2169
   ->

674. b2170
   ->

675. b2174
   ->

676. b2197
   ->

677. b2198
   ->

678. b2199
   ->

679. b2200
   ->

680. b2201
   ->

681. b2202
   ->

682. b2203
   ->

683. b2204
   ->

684. b2205
   ->

685. b2206
   ->

686. b2210
   ->

687. b2215
   ->

688. b2221
   ->

689. b2222
   ->

690. b2223
   ->

691. b2224
   ->

692. b2232
   ->

693. b2234
   ->

694. b2235
   ->

695. b2239
   ->

696. b2240
   ->

697. b2241
   ->

698. b2242
   ->

699. b2243
   ->

700. b2251
   ->

701. b2253
   ->

702. b2254
   ->

703. b2255
   ->

704. b2256
   ->

705. b2257
   ->

706. b2258
   ->

707. b2260
   ->

708. b2261
   ->

709. b2262
   ->

710. b2263
   ->

711. b2264
   ->

712. b2265
   ->

713. b2276
   ->

714. b2277
   ->

715. b2278
   ->

716. b2279
   ->

717. b2280
   ->

718. b2281
   ->

719. b2282
   ->

720. b2283
   ->

721. b2284
   ->

722. b2285
   ->

723. b2286
   ->

724. b2287
   ->

725. b2288
   ->

726. b2290
   ->

727. b2291
   ->

728. b2296
   ->

729. b2297
   ->

730. b2303
   ->

731. b2306
   ->

732. b2307
   ->

733. b2308
   ->

734. b2309
   ->

735. b2310
   ->

736. b2311
   ->

737. b2312
   ->

738. b2315
   ->

739. b2316
   ->

740. b2320
   ->

741. b2323
   ->

742. b2328
   ->

743. b2329
   ->

744. b2341
   ->

745. b2342
   ->

746. b2344
   ->

747. b2366
   ->

748. b2373
   ->

749. b2374
   ->

750. b2378
   ->

751. b2379
   ->

752. b2388
   ->

753. b2392
   ->

754. b2393
   ->

755. b2400
   ->

756. b2406
   ->

757. b2407
   ->

758. b2411
   ->

759. b2414
   ->

760. b2415
   ->

761. b2416
   ->

762. b2417
   ->

763. b2418
   ->

764. b2421
   ->

765. b2422
   ->

766. b2423
   ->

767. b2424
   ->

768. b2425
   ->

769. b2428
   ->

770. b2429
   ->

771. b2435
   ->

772. b2436
   ->

773. b2440
   ->

774. b2441
   ->

775. b2458
   ->

776. b2463
   ->

777. b2464
   ->

778. b2465
   ->

779. b2467
   ->

780. b2470
   ->

781. b2472
   ->

782. b2476
   ->

783. b2478
   ->

784. b2480
   ->

785. b2481
   ->

786. b2482
   ->

787. b2483
   ->

788. b2484
   ->

789. b2485
   ->

790. b2486
   ->

791. b2487
   ->

792. b2488
   ->

793. b2489
   ->

794. b2490
   ->

795. b2492
   ->

796. b2497
   ->

797. b2498
   ->

798. b2499
   ->

799. b2500
   ->

800. b2501
   ->

801. b2502
   ->

802. b2507
   ->

803. b2508
   ->

804. b2514
   ->

805. b2515
   ->

806. b2518
   ->

807. b2519
   ->

808. b2521
   ->

809. b2523
   ->

810. b2528
   ->

811. b2529
   ->

812. b2530
   ->

813. b2533
   ->

814. b2536
   ->

815. b2538
   ->

816. b2539
   ->

817. b2540
   ->

818. b2541
   ->

819. b2542
   ->

820. b2551
   ->

821. b2552
   ->

822. b2557
   ->

823. b2558
   ->

824. b2563
   ->

825. b2564
   ->

826. b2574
   ->

827. b2578
   ->

828. b2579
   ->

829. b2582
   ->

830. b2585
   ->

831. b2587
   ->

832. b2599
   ->

833. b2600
   ->

834. b2601
   ->

835. b2615
   ->

836. b2661
   ->

837. b2662
   ->

838. b2663
   ->

839. b2675
   ->

840. b2676
   ->

841. b2677
   ->

842. b2678
   ->

843. b2679
   ->

844. b2682
   ->

845. b2683
   ->

846. b2687
   ->

847. b2688
   ->

848. b2690
   ->

849. b2697
   ->

850. b2701
   ->

851. b2702
   ->

852. b2703
   ->

853. b2704
   ->

854. b2705
   ->

855. b2708
   ->

856. b2710
   ->

857. b2711
   ->

858. b2715
   ->

859. b2719
   ->

860. b2720
   ->

861. b2721
   ->

862. b2722
   ->

863. b2723
   ->

864. b2724
   ->

865. b2738
   ->

866. b2744
   ->

867. b2746
   ->

868. b2747
   ->

869. b2750
   ->

870. b2751
   ->

871. b2752
   ->

872. b2762
   ->

873. b2763
   ->

874. b2764
   ->

875. b2765
   ->

876. b2779
   ->

877. b2780
   ->

878. b2781
   ->

879. b2784
   ->

880. b2787
   ->

881. b2788
   ->

882. b2789
   ->

883. b2794
   ->

884. b2796
   ->

885. b2797
   ->

886. b2799
   ->

887. b2800
   ->

888. b2801
   ->

889. b2802
   ->

890. b2803
   ->

891. b2810
   ->

892. b2813
   ->

893. b2817
   ->

894. b2818
   ->

895. b2827
   ->

896. b2835
   ->

897. b2836
   ->

898. b2838
   ->

899. b2841
   ->

900. b2866
   ->

901. b2867
   ->

902. b2868
   ->

903. b2871
   ->

904. b2874
   ->

905. b2877
   ->

906. b2882
   ->

907. b2883
   ->

908. b2889
   ->

909. b2890
   ->

910. b2893
   ->

911. b2895
   ->

912. b2901
   ->

913. b2903
   ->

914. b2904
   ->

915. b2905
   ->

916. b2907
   ->

917. b2912
   ->

918. b2913
   ->

919. b2914
   ->

920. b2917
   ->

921. b2919
   ->

922. b2920
   ->

923. b2923
   ->

924. b2925
   ->

925. b2926
   ->

926. b2927
   ->

927. b2930
   ->

928. b2935
   ->

929. b2937
   ->

930. b2938
   ->

931. b2942
   ->

932. b2943
   ->

933. b2947
   ->

934. b2954
   ->

935. b2957
   ->

936. b2963
   ->

937. b2964
   ->

938. b2965
   ->

939. b2975
   ->

940. b2976
   ->

941. b2979
   ->

942. b2987
   ->

943. b2988
   ->

944. b2994
   ->

945. b2995
   ->

946. b2996
   ->

947. b2997
   ->

948. b3001
   ->

949. b3005
   ->

950. b3006
   ->

951. b3008
   ->

952. b3012
   ->

953. b3018
   ->

954. b3028
   ->

955. b3029
   ->

956. b3034
   ->

957. b3035
   ->

958. b3040
   ->

959. b3041
   ->

960. b3052
   ->

961. b3057
   ->

962. b3058
   ->

963. b3059
   ->

964. b3061
   ->

965. b3062
   ->

966. b3063
   ->

967. b3073
   ->

968. b3089
   ->

969. b3091
   ->

970. b3092
   ->

971. b3093
   ->

972. b3114
   ->

973. b3115
   ->

974. b3116
   ->

975. b3117
   ->

976. b3124
   ->

977. b3125
   ->

978. b3126
   ->

979. b3127
   ->

980. b3128
   ->

981. b3132
   ->

982. b3137
   ->

983. b3161
   ->

984. b3172
   ->

985. b3176
   ->

986. b3177
   ->

987. b3182
   ->

988. b3187
   ->

989. b3189
   ->

990. b3196
   ->

991. b3197
   ->

992. b3198
   ->

993. b3199
   ->

994. b3200
   ->

995. b3201
   ->

996. b3212
   ->

997. b3213
   ->

998. b3222
   ->

999. b3223
   ->

1000. b3224
   ->

1001. b3225
   ->

1002. b3236
   ->

1003. b3255
   ->

1004. b3256
   ->

1005. b3258
   ->

1006. b3265
   ->

1007. b3266
   ->

1008. b3281
   ->

1009. b3288
   ->

1010. b3290
   ->

1011. b3350
   ->

1012. b3359
   ->

1013. b3360
   ->

1014. b3365
   ->

1015. b3366
   ->

1016. b3367
   ->

1017. b3368
   ->

1018. b3370
   ->

1019. b3371
   ->

1020. b3374
   ->

1021. b3380
   ->

1022. b3384
   ->

1023. b3385
   ->

1024. b3386
   ->

1025. b3389
   ->

1026. b3390
   ->

1027. b3396
   ->

1028. b3397
   ->

1029. b3403
   ->

1030. b3409
   ->

1031. b3412
   ->

1032. b3415
   ->

1033. b3416
   ->

1034. b3417
   ->

1035. b3425
   ->

1036. b3426
   ->

1037. b3428
   ->

1038. b3429
   ->

1039. b3430
   ->

1040. b3431
   ->

1041. b3432
   ->

1042. b3433
   ->

1043. b3437
   ->

1044. b3447
   ->

1045. b3449
   ->

1046. b3450
   ->

1047. b3451
   ->

1048. b3452
   ->

1049. b3453
   ->

1050. b3454
   ->

1051. b3455
   ->

1052. b3456
   ->

1053. b3457
   ->

1054. b3458
   ->

1055. b3460
   ->

1056. b3469
   ->

1057. b3475
   ->

1058. b3476
   ->

1059. b3477
   ->

1060. b3478
   ->

1061. b3479
   ->

1062. b3480
   ->

1063. b3493
   ->

1064. b3496
   ->

1065. b3500
   ->

1066. b3502
   ->

1067. b3503
   ->

1068. b3517
   ->

1069. b3519
   ->

1070. b3526
   ->

1071. b3528
   ->

1072. b3540
   ->

1073. b3541
   ->

1074. b3542
   ->

1075. b3543
   ->

1076. b3544
   ->

1077. b3546
   ->

1078. b3551
   ->

1079. b3553
   ->

1080. b3559
   ->

1081. b3560
   ->

1082. b3564
   ->

1083. b3565
   ->

1084. b3566
   ->

1085. b3567
   ->

1086. b3568
   ->

1087. b3571
   ->

1088. b3572
   ->

1089. b3575
   ->

1090. b3577
   ->

1091. b3578
   ->

1092. b3579
   ->

1093. b3580
   ->

1094. b3581
   ->

1095. b3583
   ->

1096. b3588
   ->

1097. b3591
   ->

1098. b3599
   ->

1099. b3600
   ->

1100. b3603
   ->

1101. b3605
   ->

1102. b3607
   ->

1103. b3608
   ->

1104. b3610
   ->

1105. b3612
   ->

1106. b3616
   ->

1107. b3617
   ->

1108. b3619
   ->

1109. b3620
   ->

1110. b3621
   ->

1111. b3622
   ->

1112. b3623
   ->

1113. b3624
   ->

1114. b3625
   ->

1115. b3626
   ->

1116. b3627
   ->

1117. b3628
   ->

1118. b3629
   ->

1119. b3630
   ->

1120. b3631
   ->

1121. b3632
   ->

1122. b3633
   ->

1123. b3634
   ->

1124. b3639
   ->

1125. b3640
   ->

1126. b3642
   ->

1127. b3648
   ->

1128. b3650
   ->

1129. b3653
   ->

1130. b3654
   ->

1131. b3665
   ->

1132. b3666
   ->

1133. b3670
   ->

1134. b3671
   ->

1135. b3679
   ->

1136. b3691
   ->

1137. b3693
   ->

1138. b3708
   ->

1139. b3709
   ->

1140. b3714
   ->

1141. b3722
   ->

1142. b3725
   ->

1143. b3726
   ->

1144. b3727
   ->

1145. b3728
   ->

1146. b3729
   ->

1147. b3730
   ->

1148. b3731
   ->

1149. b3732
   ->

1150. b3733
   ->

1151. b3734
   ->

1152. b3735
   ->

1153. b3736
   ->

1154. b3737
   ->

1155. b3738
   ->

1156. b3739
   ->

1157. b3744
   ->

1158. b3747
   ->

1159. b3748
   ->

1160. b3749
   ->

1161. b3750
   ->

1162. b3751
   ->

1163. b3752
   ->

1164. b3770
   ->

1165. b3771
   ->

1166. b3772
   ->

1167. b3774
   ->

1168. b3779
   ->

1169. b3781
   ->

1170. b3784
   ->

1171. b3785
   ->

1172. b3786
   ->

1173. b3787
   ->

1174. b3788
   ->

1175. b3789
   ->

1176. b3790
   ->

1177. b3791
   ->

1178. b3792
   ->

1179. b3793
   ->

1180. b3794
   ->

1181. b3803
   ->

1182. b3804
   ->

1183. b3805
   ->

1184. b3806
   ->

1185. b3807
   ->

1186. b3809
   ->

1187. b3816
   ->

1188. b3821
   ->

1189. b3823
   ->

1190. b3824
   ->

1191. b3825
   ->

1192. b3826
   ->

1193. b3829
   ->

1194. b3831
   ->

1195. b3833
   ->

1196. b3835
   ->

1197. b3843
   ->

1198. b3844
   ->

1199. b3845
   ->

1200. b3846
   ->

1201. b3849
   ->

1202. b3850
   ->

1203. b3856
   ->

1204. b3857
   ->

1205. b3860
   ->

1206. b3867
   ->

1207. b3870
   ->

1208. b3875
   ->

1209. b3882
   ->

1210. b3892
   ->

1211. b3893
   ->

1212. b3894
   ->

1213. b3902
   ->

1214. b3903
   ->

1215. b3904
   ->

1216. b3907
   ->

1217. b3908
   ->

1218. b3909
   ->

1219. b3915
   ->

1220. b3916
   ->

1221. b3917
   ->

1222. b3918
   ->

1223. b3919
   ->

1224. b3924
   ->

1225. b3925
   ->

1226. b3926
   ->

1227. b3927
   ->

1228. b3930
   ->

1229. b3939
   ->

1230. b3940
   ->

1231. b3941
   ->

1232. b3942
   ->

1233. b3945
   ->

1234. b3946
   ->

1235. b3951
   ->

1236. b3952
   ->

1237. b3956
   ->

1238. b3957
   ->

1239. b3958
   ->

1240. b3959
   ->

1241. b3960
   ->

1242. b3962
   ->

1243. b3966
   ->

1244. b3967
   ->

1245. b3972
   ->

1246. b3974
   ->

1247. b3990
   ->

1248. b3991
   ->

1249. b3992
   ->

1250. b3993
   ->

1251. b3994
   ->

1252. b3996
   ->

1253. b3997
   ->

1254. b4005
   ->

1255. b4006
   ->

1256. b4013
   ->

1257. b4014
   ->

1258. b4015
   ->

1259. b4019
   ->

1260. b4024
   ->

1261. b4025
   ->

1262. b4031
   ->

1263. b4032
   ->

1264. b4033
   ->

1265. b4034
   ->

1266. b4035
   ->

1267. b4036
   ->

1268. b4039
   ->

1269. b4040
   ->

1270. b4041
   ->

1271. b4042
   ->

1272. b4053
   ->

1273. b4054
   ->

1274. b4055
   ->

1275. b4067
   ->

1276. b4069
   ->

1277. b4070
   ->

1278. b4071
   ->

1279. b4072
   ->

1280. b4073
   ->

1281. b4077
   ->

1282. b4079
   ->

1283. b4084
   ->

1284. b4085
   ->

1285. b4086
   ->

1286. b4087
   ->

1287. b4088
   ->

1288. b4090
   ->

1289. b4094
   ->

1290. b4111
   ->

1291. b4115
   ->

1292. b4117
   ->

1293. b4119
   ->

1294. b4120
   ->

1295. b4122
   ->

1296. b4123
   ->

1297. b4129
   ->

1298. b4130
   ->

1299. b4131
   ->

1300. b4132
   ->

1301. b4136
   ->

1302. b4138
   ->

1303. b4139
   ->

1304. b4151
   ->

1305. b4152
   ->

1306. b4153
   ->

1307. b4154
   ->

1308. b4160
   ->

1309. b4161
   ->

1310. b4169
   ->

1311. b4177
   ->

1312. b4192
   ->

1313. b4193
   ->

1314. b4194
   ->

1315. b4195
   ->

1316. b4196
   ->

1317. b4197
   ->

1318. b4198
   ->

1319. b4208
   ->

1320. b4209
   ->

1321. b4213
   ->

1322. b4214
   ->

1323. b4219
   ->

1324. b4226
   ->

1325. b4227
   ->

1326. b4230
   ->

1327. b4231
   ->

1328. b4232
   ->

1329. b4233
   ->

1330. b4237
   ->

1331. b4238
   ->

1332. b4239
   ->

1333. b4240
   ->

1334. b4242
   ->

1335. b4244
   ->

1336. b4245
   ->

1337. b4254
   ->

1338. b4258
   ->

1339. b4260
   ->

1340. b4261
   ->

1341. b4262
   ->

1342. b4265
   ->

1343. b4266
   ->

1344. b4267
   ->

1345. b4268
   ->

1346. b4287
   ->

1347. b4288
   ->

1348. b4289
   ->

1349. b4290
   ->

1350. b4291
   ->

1351. b4301
   ->

1352. b4311
   ->

1353. b4321
   ->

1354. b4322
   ->

1355. b4323
   ->

1356. b4356
   ->

1357. b4358
   ->

1358. b4367
   ->

1359. b4374
   ->

1360. b4381
   ->

1361. b4382
   ->

1362. b4383
   ->

1363. b4384
   ->

1364. b4386
   ->

1365. b4388
   ->

1366. b4390
   ->

1367. b4392
   ->

1368. b4394
   ->

1369. b4395
   ->